AGORA2 Klebsiella pneumoniae UHKPC05: Pentose phosphate pathway
Organism: Klebsiella pneumoniae UHKPC05
29 reactions and 60 genes.
Reactions are grouped by the subsystem they have in other AGORA2 strains.

- ATP + 2-deoxy-D-ribose → 2-deoxy-D-ribose 5-phosphate(2-) + ADP + H+ in the cytoplasm. Deoxyribokinase (EC 2.7.1.15), encoded by Y968_RS00345 or WP_002886941.1 or WP_004153884.1 or Y968_RS20905 or Y968_RS13420 or Y968_RS15215 or WP_002882537.1.
- 2-deoxy-D-ribose 5-phosphate(2-) ⇌ Acetaldehyde + Glyceraldehyde 3-phosphate in the cytoplasm. 2-Deoxy-D-ribose-5-phosphate acetaldehyde-lyase (EC 4.1.2.4), encoded by Y968_RS11545 or Y968_RS20785.
- Glyceraldehyde 3-phosphate + Sedoheptulose 7-phosphate ⇌ D-Erythrose 4-phosphate + D-Fructose 6-phosphate in the cytoplasm. Transaldolase (EC 2.2.1.2), encoded by 1284790.3.248_41.peg or 1284790.3.5286_41.peg or 1284790.3.860_41.peg.
- Sedoheptulose 1,7-bisphosphate ⇌ Dihydroxyacetone phosphate + D-Erythrose 4-phosphate in the cytoplasm. Sedoheptulose 1,7-bisphosphate D-glyceraldehyde-3-phosphate-lyase (EC 4.1.2.13), encoded by Y968_RS04625 or Y968_RS13415 or Y968_RS08440.
- D-Erythrose 4-phosphate + D-xylulose 5-phosphate(2-) ⇌ D-Fructose 6-phosphate + Glyceraldehyde 3-phosphate in the cytoplasm. Transketolase (EC 2.2.1.1), encoded by 1284790.3.1390_43.peg or 1284790.3.1391_44.peg or 1284790.3.1842_42.peg or 1284790.3.2249_43.peg or 1284790.3.2250_44.peg or 1284790.3.5287_42.peg.
- H+ + Thiamine diphosphate + D-xylulose 5-phosphate(2-) ⇌ alpha,beta-Dihydroxyethyl-ThDP + Glyceraldehyde 3-phosphate in the cytoplasm. D-xylulose-5-phosphate:thiamin diphosphate glycolaldehydetransferase, encoded by WP_002891360.1.
- alpha-D-Ribose 5-phosphate + D-xylulose 5-phosphate(2-) ⇌ Glyceraldehyde 3-phosphate + Sedoheptulose 7-phosphate in the cytoplasm. Transketolase (EC 2.2.1.1), encoded by 1284790.3.1390_43.peg or 1284790.3.1391_44.peg or 1284790.3.1842_42.peg or 1284790.3.2249_43.peg or 1284790.3.2250_44.peg or 1284790.3.5287_42.peg.
- ATP + Sedoheptulose 7-phosphate → ADP + H+ + Sedoheptulose 1,7-bisphosphate in the cytoplasm. ATPSedoheptulose 7-phosphate 1-phosphotransferase (EC 2.7.1.11), encoded by Y968_RS26535 or Y968_RS26380.
- 2-Deoxy-D-ribose 1-phosphate ⇌ 2-deoxy-D-ribose 5-phosphate(2-) in the cytoplasm. 2-Deoxy-D-Ribose 1-Phosphate 1, 5-Phosphomutase Ec:5.4.2.7, encoded by Y968_RS11555 or WP_004151380.1 or Y968_RS10085.
- Gluconolactone + H2O ⇌ D-gluconate + H+ in the cytoplasm. D-Glucono-1,5-lactone lactonohydrolase (EC 3.1.1.17), encoded by WP_002914112.1.
- FAD + D-gluconate → 2-Dehydro-D-gluconate + FADH2 in the cytoplasm. gluconate 2-dehydrogenase (acceptor) (EC 1.1.99.3), encoded by Y968_RS22605 or Y968_RS22610 or Y968_RS22600.
- D-gluconate + NADP+ ⇌ 2-Dehydro-D-gluconate + H+ + NADPH in the cytoplasm. D-gluconate:NAPD oxidoreductase (EC 1.1.1.215), encoded by WP_002908285.1 or WP_002908287.1.
- D-gluconate → 2-Dehydro-3-deoxy-D-gluconate + H2O in the cytoplasm. Gluconate dehydratase (EC 4.2.1.39), encoded by WP_002917960.1.
- ATP + D-gluconate → 6-Phospho-D-gluconate + ADP + H+ in the cytoplasm. gluconokinase (EC 2.7.1.12), encoded by Y968_RS02075 or WP_002920775.1 or Y968_RS02075 or WP_002920775.1.
- 6-Phospho-D-gluconate → 2-Dehydro-3-deoxy-D-gluconate 6-phosphate + H2O in the cytoplasm. 6-phosphogluconate dehydratase (EC 4.2.1.12), encoded by 1284790.3.1070_2.peg.
- 2-Dehydro-3-deoxy-D-gluconate 6-phosphate → Glyceraldehyde 3-phosphate + Pyruvate in the cytoplasm. 2-dehydro-3-deoxy-phosphogluconate aldolase (EC 4.1.2.14), no gene assigned.
- 6-Phospho-D-gluconate + NADP+ → CO2 + NADPH + D-ribulose 5-phosphate(2-) in the cytoplasm. Phosphogluconate Dehydrogenase (EC 1.1.1.351, 1.1.1.44), encoded by 1284790.3.698_18.peg.
- D-ribulose 5-phosphate(2-) ⇌ D-xylulose 5-phosphate(2-) in the cytoplasm. Ribulose 5-Phosphate 3-Epimerase (EC 5.1.3.1), encoded by WP_002920259.1 or Y968_RS02295 or Y968_RS20775 or Y968_RS20990.
- alpha-D-Ribose 5-phosphate ⇌ D-ribulose 5-phosphate(2-) in the cytoplasm. Ribose-5-Phosphate Isomerase (EC 5.3.1.6), encoded by 1284790.3.1834_39.peg.
- D-Glucose 6-phosphate + NADP+ → 6-phospho-D-glucono-1,5-lactone + H+ + NADPH in the cytoplasm. glucose 6-phosphate dehydrogenase, encoded by Y968_RS23990 or WP_002911427.1.
- 6-phospho-D-glucono-1,5-lactone + H2O → 6-Phospho-D-gluconate + H+ in the cytoplasm. 6-Phosphogluconolactonase (EC 3.1.1.31), encoded by 1284790.3.2764_32.peg.
- D-glucose [periplasm] + H2O [periplasm] + Ubiquinone-8 [cytoplasm] → D-gluconate [periplasm] + H+ [periplasm] + Ubiquinol-8 [cytoplasm]. Glucose dehydrogenase (ubiquinone-8 as acceptor), periplasmatic, no gene assigned.
- Sedoheptulose + ATP ⇌ Sedoheptulose 1-phosphate + ADP + H+ in the cytoplasm. ATP:Sedoheptulose 1-Phosphotransferase (EC 2.7.1.3), encoded by Y968_RS09115.
- alpha-D-Ribose 1-phosphate ⇌ alpha-D-Ribose 5-phosphate in the cytoplasm. Phosphopentomutase (EC 5.4.2.-, 5.4.2.2, 5.4.2.7), encoded by Y968_RS11555 or WP_004151380.1 or Y968_RS10085.
- ATP + alpha-D-Ribose 5-phosphate ⇌ AMP + H+ + 5-Phospho-alpha-D-ribose 1-diphosphate in the cytoplasm. Phosphoribosylpyrophosphate Synthetase (EC 2.7.6.1), encoded by WP_002910407.1 or Y968_RS23370 or WP_002915217.1.
- ATP + D-ribose → ADP + H+ + alpha-D-Ribose 5-phosphate in the cytoplasm. Ribokinase (EC 2.7.1.15), encoded by Y968_RS00345 or WP_002886941.1 or WP_004153884.1 or Y968_RS20905 or Y968_RS13420 or WP_002882537.1 or Y968_RS15215.
- ATP + D-ribulose → ADP + H+ + D-ribulose 5-phosphate(2-) in the cytoplasm. D-Ribulokinase (EC 2.7.1.47), encoded by Y968_RS11945 or WP_002912697.1 or WP_002888368.1 or Y968_RS08450 or WP_004151131.1 or Y968_RS08430.
- ATP + L-Ribulose → ADP + H+ + L-Ribulose 5-phosphate in the cytoplasm. L-ribulokinase (L-ribulose) (EC 2.7.1.16), encoded by WP_002912697.1 or Y968_RS11945 or WP_002888368.1.
- ATP + D-xylulose → ADP + H+ + D-xylulose 5-phosphate(2-) in the cytoplasm. Xylulokinase (EC 2.7.1.17), encoded by Y968_RS08475 or Y968_RS01435 or Y968_RS20790 or Y968_RS12970.

Genes: Y968_RS22605, Y968_RS22610, Y968_RS22600, Y968_RS00345, WP_002886941.1, WP_004153884.1, Y968_RS20905, Y968_RS13420, Y968_RS15215, WP_002882537.1, Y968_RS11545, Y968_RS20785, 1284790.3.1070_2.peg, Y968_RS04625, Y968_RS13415, Y968_RS08440, WP_002914112.1, Y968_RS23990, WP_002911427.1, WP_002917960.1, WP_002908285.1, WP_002908287.1, 1284790.3.698_18.peg, Y968_RS02075, WP_002920775.1, Y968_RS09115, Y968_RS26535, Y968_RS26380, 1284790.3.2764_32.peg, Y968_RS11555, WP_004151380.1, Y968_RS10085, WP_002910407.1, Y968_RS23370, WP_002915217.1, Y968_RS11945, WP_002912697.1, WP_002888368.1, Y968_RS08450, WP_004151131.1, Y968_RS08430, WP_002920259.1, Y968_RS02295, Y968_RS20775, Y968_RS20990, 1284790.3.1834_39.peg, 1284790.3.248_41.peg, 1284790.3.5286_41.peg, 1284790.3.860_41.peg, WP_002891360.1, 1284790.3.1390_43.peg, 1284790.3.1391_44.peg, 1284790.3.1842_42.peg, 1284790.3.2249_43.peg, 1284790.3.2250_44.peg, 1284790.3.5287_42.peg, Y968_RS08475, Y968_RS01435, Y968_RS20790, Y968_RS12970